Cardiolipin Biosynthesis CL(18:0/22:5(7Z,10Z,13Z,16Z,19Z)/20:5(5Z,8Z,11Z,14Z,17Z)/20:4(5Z,8Z,11Z,14Z)) (SMP0213599)

Organism: Homo sapiens
Category: Metabolite Pathway / Metabolic

Description
Cardiolipin (CL) is an important component of the inner mitochondrial membrane where it constitutes about 20% of the total lipid composition. It is essential for the optimal function of numerous enzymes that are involved in mitochondrial energy metabolism (Wikipedia). Cardiolipin biosynthesis occurs mainly in the mitochondria, but there also exists an alternative synthesis route for CDP-diacylglycerol that takes place in the endoplasmic reticulum. This second route may supplement this pathway. All membrane-localized enzymes are coloured dark green in the image. First, dihydroxyacetone phosphate (or glycerone phosphate) from glycolysis is used by the cytosolic enzyme glycerol-3-phosphate dehydrogenase [NAD(+)] to synthesize sn-glycerol 3-phosphate. Second, the mitochondrial outer membrane enzyme glycerol-3-phosphate acyltransferase esterifies an acyl-group to the sn-1 position of sn-glycerol 3-phosphate to form 1-acyl-sn-glycerol 3-phosphate (lysophosphatidic acid or LPA). Third, the enzyme 1-acyl-sn-glycerol-3-phosphate acyltransferase converts LPA into phosphatidic acid (PA or 1,2-diacyl-sn-glycerol 3-phosphate) by esterifying an acyl-group to the sn-2 position of the glycerol backbone. PA is then transferred to the inner mitochondrial membrane to continue cardiolipin synthesis. Fourth, magnesium-dependent phosphatidate cytidylyltransferase catalyzes the conversion of PA into CDP-diacylglycerol. Fifth, CDP-diacylglycerol--glycerol-3-phosphate 3-phosphatidyltransferase synthesizes phosphatidylglycerophosphate (PGP). Sixth, phosphatidylglycerophosphatase and protein-tyrosine phosphatase dephosphorylates PGP to form phosphatidylglycerol (PG). Last, cardiolipin synthase catalyzes the synthesis of cardiolipin by transferring a phosphatidyl group from a second CDP-diacylglycerol to PG. It requires a divalent metal cation cofactor.

Proteins
Glycerol-3-phosphate dehydrogenase [NAD(+)], cytoplasmic (GPD1, P21695); 1-Acyl-sn-glycerol-3-phosphate acyltransferase epsilon (AGPAT5, Q9NUQ2); Phosphatidate cytidylyltransferase 2 (CDS2, O95674); CDP-diacylglycerol--glycerol-3-phosphate 3-phosphatidyltransferase, mitochondrial (PGS1, Q32NB8); Phosphatidylglycerophosphatase and protein-tyrosine phosphatase 1 (PTPMT1, Q8WUK0); Cardiolipin synthase (CRLS1, Q9UJA2); Glycerol-3-phosphate acyltransferase

Genes in the diagram
GPAM

Metabolites
CDP-DG(18:0/22:5(7Z,10Z,13Z,16Z,19Z)); Clupanodonoyl-CoA; Coenzyme A; Cytidine monophosphate; Cytidine triphosphate; Dihydroxyacetone phosphate; Glycerol 3-phosphate; Heptadecanoyl-CoA; Hydrogen Ion; LysoPA(18:0/0:0); NAD; NADH; PA(18:0/22:5(7Z,10Z,13Z,16Z,19Z)); PG(16:0/16:0); PGP(18:0/22:5(7Z,10Z,13Z,16Z,19Z)); Phosphate; Pyrophosphate; Water

Reactions among these elements
1. Dihydroxyacetone phosphate + NADH => Glycerol 3-phosphate + NAD; catalysed by Glycerol-3-phosphate dehydrogenase [NAD(+)], cytoplasmic (GPD1)
2. LysoPA(18:0/0:0) + Clupanodonoyl-CoA => PA(18:0/22:5(7Z,10Z,13Z,16Z,19Z)) + Coenzyme A; catalysed by 1-Acyl-sn-glycerol-3-phosphate acyltransferase epsilon (AGPAT5)
3. Cytidine triphosphate + PA(18:0/22:5(7Z,10Z,13Z,16Z,19Z)) => Pyrophosphate + CDP-DG(18:0/22:5(7Z,10Z,13Z,16Z,19Z)); catalysed by Phosphatidate cytidylyltransferase 2 (CDS2)
4. CDP-DG(18:0/22:5(7Z,10Z,13Z,16Z,19Z)) + Glycerol 3-phosphate => PGP(18:0/22:5(7Z,10Z,13Z,16Z,19Z)) + Cytidine monophosphate; catalysed by CDP-diacylglycerol--glycerol-3-phosphate 3-phosphatidyltransferase, mitochondrial (PGS1)

References
PMID 16678169, PMID 21173190, PMID 22409430, PMID 18238778, PMID 16460752, PMID 24549054, PMID 7772607, PMID 14702039, PMID 17974005